Secondary Metabolites: Shikimate Pathway (SMP0464057)

Organism: Aeromonas hydrophila subsp. hydrophila ATCC 7966
Category: Metabolite Pathway / Metabolic
Propagated by homology from SMP0001001

Summary
The biosynthesis of shikimate starts with D-Erythrose-4-phosphate getting transformed into 3-deoxy-D-arabino-heptulosonate-7-phosphate through a phospho-2-dehydro-3-deoxyheptonate aldolase. This is followed by a 3-dehydroquinate synthase converting the 3-deoxy-D-arabino-heptulosonate-7-phosphate into a 3-dehydroquinate which in turn is conveted to 3-dehydroshikimate through a 3-dehydroquinate dehydratase. A this point 3-dehydroshikimate can be turned into Shikimic acid through 2 different reactions involving an NADPH driven Quinate/shikimate dehydrogenase or a NADPH driven shikimate dehydrogenase 2. Shikimate can also be transported through a shikimate:H+ symporter.